Nitrogen metabolism in Haemophilus influenzae PittGG
Subsystem of 374931.10 (emmamglass/PATHGENN), a genome-scale metabolic model of Haemophilus influenzae PittGG. It holds 3 reactions and 11 genes.
The model file names no subsystems; reactions are grouped by the subsystem or pathway that their identifiers have in BiGG, VMH, KEGG or MetaCyc, so a group may be only a fragment of its pathway.
The model names genes by KEGG entries, such as hiq:CGSHiGG_08980. These are probably homologs, not this organism's own genes.

1. ammonia:ferricytochrome-c oxidoreductase, EC 1.7.2.2
   2 H2O + NH3 + 6 Cytochrome c3+ <-> Nitrite + 7 H+ + 6 Cytochrome c2+  (cytosol)
   Genes: hiq:CGSHiGG_08980 or dgi:Desgi_2981 or hiq:CGSHiGG_08245 or dma:DMR_06510 or stm:STM4281 or pfq:QQ39_17445 or prag:EKN56_20175 or senb:BN855_43540

2. ammonium-hydroxide:NADP+ oxidoreductase, EC 1.7.1.4
   3 NADH + 4 H+ + Nitrite -> NH4OH + H2O + 3 NAD  (cytosol)
   Genes: psty:BFS30_21905

3. ATP:carbamate phosphotransferase, EC 2.7.2.2
   Carbamate + ATP <-> ADP + Carbamoylphosphate  (cytosol)
   Genes: hiq:CGSHiGG_06295 or haxi:HAALTHF_04080n

Genes: hiq:CGSHiGG_08980, dgi:Desgi_2981, hiq:CGSHiGG_08245, dma:DMR_06510, stm:STM4281, pfq:QQ39_17445, prag:EKN56_20175, senb:BN855_43540, psty:BFS30_21905, hiq:CGSHiGG_06295, haxi:HAALTHF_04080n